Amino Acid Metabolism in Enterococcus saccharolyticus subsp saccharolyticus ATCC 43076
Subsystem of EMBL GEMs Enterococcus saccharolyticus subsp saccharolyticus ATCC 43076, a genome-scale metabolic model of Enterococcus saccharolyticus subsp saccharolyticus ATCC 43076. It holds 5 reactions and 5 genes.
The model file names no subsystems; reactions are grouped by the subsystem or pathway that their identifiers have in BiGG, VMH, KEGG or MetaCyc, so a group may be only a fragment of its pathway.

- L-Alanine + H2O + NAD+ → H+ + NADH + Ammonium + Pyruvate in the cytosol. L-alanine dehydrogenase (EC 1.4.1.1), encoded by WP_016174485.1.
- L-Aspartate 4-semialdehyde + H+ + NADPH + Putrescine → H2O + NADP+ + Carboxyspermidine in the cytosol. Carboxyspermidine dehydrogenase (EC 1.5.1.43), encoded by WP_016173868.1.
- H+ + Carboxyspermidine → CO2 + Spermidine in the cytosol. Carboxynorspermidine decarboxylase (EC 4.1.1.96), encoded by WP_016173869.1.
- Glyceraldehyde 3-phosphate + L-Glutamine + Alpha-D-Ribose 5-phosphate → L-Glutamate + H+ + 3 H2O + Phosphate + Pyridoxal 5'-phosphate in the cytosol. Pyridoxal-5-phosphate synthase, no gene assigned.
- N2-Acetyl-L-ornithine + L-Glutamate ⇌ N-Acetyl-L-glutamate + Ornithine in the cytosol. Ornithine transacetylase (EC 2.3.1.35), encoded by WP_016175445.1 or WP_016175535.1.